One subsystem of L_lactis_NZ9000 (DriesClose/Validation-PaRMMoSaHN), a genome-scale metabolic model of an organism or community that the file does not name: 4 reactions and 2 genes.

- ATP + CoA + Succinate <=> Phosphate + ADP + Succinyl-CoA in the cytosol. Succinate:CoA ligase (ADP-forming) (EC 6.2.1.5), no gene assigned.
- CoA + 3-Oxoadipyl-CoA => Acetyl-CoA + Succinyl-CoA in the cytosol. Succinyl-CoA:acetyl-CoA C-acyltransferase (EC 2.3.1.9, 2.3.1.16), encoded by KDHFCO_04870.
- H+ + ATP + CoA + Itaconate <=> Phosphate + ADP + Itaconyl-CoA in the cytosol. Itaconate:CoA ligase (ADP-forming) (EC 6.2.1.5), no gene assigned.
- NAD + (2R)-3-hydroxy-2-methylpropanoate <=> H+ + NADH + (2S)-2-methyl-3-oxopropanoate in the cytosol. 3-Hydroxy-2-methylpropanoate:NAD+ oxidoreductase (EC 1.1.1.31), encoded by KDHFCO_12975.

Subsystem: adipate degradation